Demand in Homo sapiens
Subsystem of iMOLT4 (opencobra/cobratoolbox), a genome-scale metabolic model of Homo sapiens. It holds 1 reaction.

Boundary reactions, cytosol, leaves the system: ADP-D-ribose 2-phosphate(4-).